Lysine biosynthesis in Cyanothece sp. (strain PCC 8802)
Subsystem of Path2Models BMID000000141964, a genome-scale metabolic model of Cyanothece sp. (strain PCC 8802). It holds 15 reactions and 24 genes.
The model assigns no subsystems; reactions are grouped by the KEGG pathway of their KEGG reaction, so a group may be only a fragment of its pathway. Arrows are two-way because the pipeline did not curate directions.

1. ATP:L-aspartate 4-phosphotransferase, EC 2.7.2.4
   ATP + L-aspartate(1-) <-> 4-phosphonato-L-aspartic acid(2-) + ADP  (intracellular)
   Genes: Cyan8802_1175 or MetaCyc_GJC3_356_MONOMER or MetaCyc_GJC3_357_MONOMER or MetaCyc_GJC3_1183_MONOMER

2. L-Aspartate-4-semialdehyde:NADP+ oxidoreductase (phosphorylating), EC 1.2.1.11
   H(+) + 4-phosphonato-L-aspartic acid(2-) + NADPH <-> L-aspartate 4-semialdehyde + NADP(+) + phosphate  (intracellular)
   Genes: Cyan8802_3170 or MetaCyc_GJC3_3200_MONOMER

3. L-Homoserine:NAD+ oxidoreductase, EC 1.1.1.3
   H(+) + NADH(2-) + L-aspartate 4-semialdehyde <-> L-homoserine zwitterion + NAD(+)  (intracellular)
   Genes: Cyan8802_0827

4. L-homoserine:NADP+ oxidoreductase, EC 1.1.1.3
   H(+) + L-aspartate 4-semialdehyde + NADPH <-> L-homoserine zwitterion + NADP(+)  (intracellular)
   Genes: Cyan8802_0827 or MetaCyc_GJC3_832_MONOMER

5. 2,3,4,5-Tetrahydrodipicolinate:NADP+ oxidoreductase, EC 1.3.1.26
   H(+) + NADPH + (S)-2,3-dihydrodipicolinate <-> (S)-2,3,4,5-tetrahydrodipicolinate(2-) + NADP(+)  (intracellular)
   Genes: Cyan8802_1698

6. LL-2,6-diaminoheptanedioate:2-oxoglutarate aminotransferase, EC 2.6.1.83
   H(+) + H2O + (S)-2,3,4,5-tetrahydrodipicolinate(2-) + L-glutamate <-> 2-oxoglutarate + (2S,6S)-2,6-diaminopimelic acid dizwitterion  (intracellular)
   Genes: Cyan8802_0509 or Cyan8802_2292 or MetaCyc_GJC3_512_MONOMER

7. LL-2,6-Diaminoheptanedioate 2-epimerase, EC 5.1.1.7
   (2S,6S)-2,6-diaminopimelic acid dizwitterion <-> meso-2,6-diaminopimelic acid dizwitterion  (intracellular)
   Genes: Cyan8802_2377 or MetaCyc_GJC3_2394_MONOMER

8. meso-2,6-diaminoheptanedioate carboxy-lyase (L-lysine-forming), EC 4.1.1.20
   H(+) + meso-2,6-diaminopimelic acid dizwitterion <-> CO(2) + L-lysinium(1+)  (intracellular)
   Genes: Cyan8802_0123 or MetaCyc_GJC3_123_MONOMER

9. UDP-N-acetylmuramoyl-L-alanyl-D-glutamate:(L)-meso-2,6-diaminoheptanedioate gamma-ligase (ADP-forming), EC 6.3.2.13
   H(+) + UDP-N-acetylmuramoyl-L-alanyl-D-gamma-glutamyl-meso-2,6-diaminoheptanedioate(4-) + ADP + phosphate <-> ATP + meso-2,6-diaminopimelic acid dizwitterion + UDP-N-acetylmuramoyl-L-alanyl-D-glutamate(4-)  (intracellular)
   Genes: Cyan8802_0277 or MetaCyc_GJC3_278_MONOMER

10. acetyl-CoA:2-oxoglutarate C-acetyltransferase (thioester-hydrolysing, carboxymethyl forming), EC 2.3.3.14, 4.1.3.21
   H2O + 2-oxoglutarate + acetyl-CoA(4-) <-> H(+) + (2R)-homocitrate + CoA  (intracellular)
   Genes: Cyan8802_1804

11. N-Succinyl-L-2,6-diaminoheptanedioate:2-oxoglutarate amino-transferase, EC 2.6.1.17
   L-2-succinylamino-6-oxoheptanedioate(3-) + L-glutamate <-> N-(3-carboxylatopropionyl)-LL-2,6-diaminopimelate(2-) + 2-oxoglutarate  (intracellular)
   Genes: MetaCyc_GJC3_3965_MONOMER

12. 2,3,4,5-Tetrahydrodipicolinate:NAD+ oxidoreductase, EC 1.3.1.26
   H(+) + NADH(2-) + (S)-2,3-dihydrodipicolinate <-> (S)-2,3,4,5-tetrahydrodipicolinate(2-) + NAD(+)  (intracellular)
   Genes: Cyan8802_1698

13. R04336, EC 3.5.99.-
   H(+) + H2O + (S)-2,3,4,5-tetrahydrodipicolinate(2-) <-> (S)-2-amino-6-oxopimelate  (intracellular)

14. L-aspartate-4-semialdehyde hydro-lyase [adding pyruvate and cyclizing; (2S,4S)-4-hydroxy-2,3,4,5-tetrahydrodipicolinate-forming], EC 4.3.3.-, 4.3.3.7
   pyruvate + L-aspartate 4-semialdehyde <-> H(+) + H2O + (4S)-4-hydroxy-2,3,4,5-tetrahydro-(2S)-dipicolinate  (intracellular)
   Genes: Cyan8802_3169 or MetaCyc_GJC3_3199_MONOMER

15. UDP-N-acetylmuramoyl-L-alanyl-D-glutamyl-meso-2,6-diaminoheptanedioate:D-alanyl-D-alanine ligase(ADP-forming), EC 6.3.2.10, 6.3.2.15
   H(+) + UDP-N-acetylmuramoyl-L-alanyl-D-glutamyl-6-carboxy-L-lysyl-D-alanyl-D-alanine + ADP + phosphate <-> UDP-N-acetylmuramoyl-L-alanyl-D-gamma-glutamyl-meso-2,6-diaminoheptanedioate(4-) + ATP + D-alanyl-D-alanine  (intracellular)
   Genes: Cyan8802_2422 or MetaCyc_GJC3_2440_MONOMER

Genes: Cyan8802_1175, MetaCyc_GJC3_356_MONOMER, MetaCyc_GJC3_357_MONOMER, MetaCyc_GJC3_1183_MONOMER, Cyan8802_3170, MetaCyc_GJC3_3200_MONOMER, Cyan8802_0827, MetaCyc_GJC3_832_MONOMER, Cyan8802_0509, Cyan8802_2292, MetaCyc_GJC3_512_MONOMER, Cyan8802_2422, MetaCyc_GJC3_2440_MONOMER, Cyan8802_3169, MetaCyc_GJC3_3199_MONOMER, Cyan8802_1698, Cyan8802_2377, MetaCyc_GJC3_2394_MONOMER, Cyan8802_0123, MetaCyc_GJC3_123_MONOMER, Cyan8802_1804, Cyan8802_0277, MetaCyc_GJC3_278_MONOMER, MetaCyc_GJC3_3965_MONOMER